87541.3 (emmamglass/bacterialvaginosis_interactions): Fatty acid biosynthesis
Organism: Aerococcus christensenii
17 reactions and 7 genes.
The model file names no subsystems; reactions are grouped by the subsystem or pathway that their identifiers have in BiGG, VMH, KEGG or MetaCyc, so a group may be only a fragment of its pathway.
Identifiers like acg:AWM71_02435 are KEGG genes, often of other species, which seem to stand in for this genome's matching genes.

1. 2enoyl-acp reductase (c4:0), EC 1.3.1.9, 2.3.1.86
   Butyryl-ACP + NAD <=> But-2-enoyl-[acyl-carrier protein] + NADH + 2 H+  (cytosol)
   Genes: acg:AWM71_02435 or sig:N596_09330

2. C-acyltransferase(decarboxylating, oxoacyl- and enoyl-reducing), EC 1.3.1.9, 2.3.1.86
   Myristoyl-ACP + NAD <=> (2E)-Tetradecenoyl-[acp] + NADH + 2 H+  (cytosol)
   Genes: acg:AWM71_02435 or sig:N596_09330

3. Trans Dodec-2-Enoyl-[Acp] Reductase, EC 1.3.1.9, 2.3.1.86
   Dodecanoyl-ACP + NAD <=> (2E)-Dodecenoyl-[acp] + NADH + 2 H+  (cytosol)
   Genes: acg:AWM71_02435 or sig:N596_09330

4. 2enoyl-acp reductase (c16:0), EC 1.3.1.9, 2.3.1.86
   hexadecanoyl-acp + NAD <=> (2E)-Hexadecenoyl-[acp] + NADH + H+  (cytosol)
   Genes: acg:AWM71_02435 or sig:N596_09330

5. Trans Oct-2-Enoyl-[Acp] Reductase, EC 1.3.1.9, 2.3.1.86
   Octanoyl-ACP + NAD <=> (2E)-Octenoyl-[acp] + NADH + H+  (cytosol)
   Genes: acg:AWM71_02435 or sig:N596_09330

6. 2enoyl-acp reductase (c10:0), EC 1.3.1.9, 2.3.1.86
   Decanoyl-ACP + NAD <=> (2E)-Decenoyl-[acp] + NADH + 2 H+  (cytosol)
   Genes: acg:AWM71_02435 or sig:N596_09330

7. Trans Hex-2-Enoyl-[Acp]-Reductase, EC 1.3.1.9, 2.3.1.86
   Hexanoyl-ACP + NAD <=> (2E)-Hexenoyl-[acp] + NADH + H+  (cytosol)
   Genes: acg:AWM71_02435 or sig:N596_09330

8. (3R)-3-Hydroxypalmitoyl-[acyl-carrier-protein]:NADP+ oxidoreductase, EC 1.1.1.100, 2.3.1.85, 2.3.1.86
   R-3-hydroxypalmitoyl-acyl-carrierprotein- + NADP + 2 H+ <=> 3-oxohexadecanoyl-acp + NADPH  (cytosol)
   Genes: acg:AWM71_06410 or acg:AWM71_07425 or acg:AWM71_07055 or acg:AWM71_06310

9. 3-Oxo-Dodecanoyl-[Acyl-Carrier Protein] Reductase, EC 1.1.1.100, 2.3.1.85, 2.3.1.86
   D-3-Hydroxydodecanoyl-[acp] + NADP <=> 3-oxododecanoyl-acp + NADPH  (cytosol)
   Genes: acg:AWM71_06410 or acg:AWM71_07425 or acg:AWM71_07055 or acg:AWM71_06310

10. (3R)-3-Hydroxydecanoyl-[acyl-carrier-protein]:NADP+ oxidoreductase, EC 1.1.1.100, 2.3.1.85, 2.3.1.86
   (R)-3-Hydroxydecanoyl-[acyl-carrier protein] + NADP <=> 3-oxodecanoyl-acp + NADPH + H+  (cytosol)
   Genes: acg:AWM71_06410 or acg:AWM71_07425 or acg:AWM71_07055 or acg:AWM71_06310

11. (3R)-3-Hydroxybutanoyl-[acyl-carrier protein]:NADP+ oxidoreductase, EC 1.1.1.100, 2.3.1.85, 2.3.1.86
   (R)-3-Hydroxybutanoyl-[acyl-carrier protein] + NADP <=> Acetoacetyl-ACP + NADPH  (cytosol)
   Genes: acg:AWM71_06410 or acg:AWM71_07425 or acg:AWM71_07055 or acg:AWM71_06310

12. 3-Oxo-Meristoyl-[Acyl-Carrier Protein] Reductase, EC 1.1.1.100, 2.3.1.85, 2.3.1.86
   HMA + NADP <=> 3-oxotetradecanoyl-acp + NADPH  (cytosol)
   Genes: acg:AWM71_06410 or acg:AWM71_07425 or acg:AWM71_07055 or acg:AWM71_06310

13. (3R)-3-Hydroxyoctanoyl-[acyl-carrier-protein]:NADP+ oxidoreductase, EC 1.1.1.100, 2.3.1.85, 2.3.1.86
   (R)-3-Hydroxyoctanoyl-[acyl-carrier protein] + NADP <=> 3-oxooctanoyl-acp + NADPH + H+  (cytosol)
   Genes: acg:AWM71_06410 or acg:AWM71_07425 or acg:AWM71_07055 or acg:AWM71_06310

14. 3-Hydroxyhexanoyl-[Acyl-Carrier Protein] Reductase, EC 1.1.1.100, 2.3.1.85, 2.3.1.86
   D-3-Hydroxyhexanoyl-[acp] + NADP <=> 3-Oxohexanoyl-[acp] + NADPH  (cytosol)
   Genes: acg:AWM71_06410 or acg:AWM71_07425 or acg:AWM71_07055 or acg:AWM71_06310

15. Fatty-Acyl-Acp Hydrolase (N-C8:0), EC 3.1.2.-, 3.1.2.14
   H2O + Octanoyl-ACP <=> octanoate + ACP + H+  (cytosol)
   Genes: acg:AWM71_06070

16. Fatty-Acyl-Acp Hydrolase (N-C10:0), EC 3.1.2.-, 3.1.2.14
   H2O + Decanoyl-ACP <=> Decanoate + H+ + ACP  (cytosol)
   Genes: acg:AWM71_06070

17. 3.1.2.21-RXN, EC 3.1.2.14
   H2O + Dodecanoyl-ACP <=> ddca + H+ + ACP  (cytosol)
   Genes: acg:AWM71_06070